UTI89 (PaulineGHG/aucomana): formaldehyde assimilation II (assimilatory RuMP Cycle)
Organism: an organism or community that the file does not name
8 reactions and 19 genes.

1. probable hexulose-6-phosphate synthase
   hexulose 6-phosphate <-> D-ribulose 5-phosphate + formaldehyde  (cytosol)
   Genes: (UTI89_C4796) or (UTI89_C4125)

2. ribose 5-phosphate isomerase B
   D-ribose 5-phosphate <-> D-ribulose 5-phosphate  (cytosol)
   Genes: (UTI89_C3300) or (UTI89_C4685)

3. D-ribulose-5-phosphate 3-epimerase
   D-ribulose 5-phosphate <-> D-xylulose 5-phosphate  (cytosol)
   Genes: (UTI89_C3884) or (UTI89_C4681)

4. transketolase II
   D-sedoheptulose 7-phosphate + D-glyceraldehyde 3-phosphate <-> D-ribose 5-phosphate + D-xylulose 5-phosphate  (cytosol)
   Genes: (UTI89_C2789 and UTI89_C4400) or (UTI89_C3323) or (UTI89_C4400) or (UTI89_C2789)

5. transketolase II
   D-erythrose 4-phosphate + D-xylulose 5-phosphate <-> β-D-fructofuranose 6-phosphate + D-glyceraldehyde 3-phosphate  (cytosol)
   Genes: (UTI89_C2789 and UTI89_C4400) or (UTI89_C3323) or (UTI89_C4400) or (UTI89_C2789)

6. 6-phosphofructokinase II
   ATP + β-D-fructofuranose 6-phosphate -> H+ + ADP + β-D-fructose 1,6-bisphosphate  (cytosol)
   Genes: (UTI89_C1916) or (UTI89_C4499)

7. hypothetical protein
   β-D-fructose 1,6-bisphosphate <-> glycerone phosphate + D-glyceraldehyde 3-phosphate  (cytosol)
   Genes: (UTI89_C3308) or (UTI89_C2371) or (UTI89_C1969) or (UTI89_C4005) or (UTI89_C4203)

8. transaldolase B
   D-sedoheptulose 7-phosphate + D-glyceraldehyde 3-phosphate <-> β-D-fructofuranose 6-phosphate + D-erythrose 4-phosphate  (cytosol)
   Genes: (UTI89_C0009) or (UTI89_C2788) or (UTI89_C0828)